AGORA2 Escherichia coli EC1863: Tryptophan metabolism
Organism: Escherichia coli EC1863
18 reactions and 25 genes.

1. 5-Hydroxy-L-Tryptophan Decarboxy-Lyase (5HLTDL), EC 4.1.1.28
   5-hydroxy-L-tryptophan + H+ => CO2 + Serotonin  (cytosol)
   Genes: WP_001005582.1 or ECEC1863_RS03455

2. 5-Hydroxykynurenamine Decarboxy-Lyase (5HXKYNDCL), EC 4.1.1.28
   5-hydroxykynurenine + H+ => 5-Hydroxykynurenamine + CO2  (cytosol)
   Genes: ECEC1863_RS03455 or WP_001005582.1

3. Acetyl Coenzyme A C-Acetyltransferase (ACACT1r), EC 2.3.1.9
   2 Acetyl-CoA <=> Acetoacetyl-CoA + CoA  (cytosol)
   Genes: (ECEC1863_RS04025 or ECEC1863_RS11780) or (ECEC1863_RS04025 or ECEC1863_RS11780 or ECEC1863_RS09235 or WP_000656027.1)

4. anthranilate synthase (ANS), EC 4.1.3.27
   chorismate + L-glutamine => anthranilate + L-glutamate + H+ + Pyruvate  (cytosol)
   Genes: 1005548.3.1485_2_5.peg or 1005548.3.1486_1.peg

5. anthranilate phosphoribosyltransferase (ANPRT), EC 2.4.2.18
   anthranilate + 5-Phospho-alpha-D-ribose 1-diphosphate => Diphosphate + N-(5-Phospho-D-ribosyl)anthranilate  (cytosol)
   Genes: 1005548.3.1485_2_5.peg

6. phosphoribosylanthranilate isomerase (PRAI), EC 5.3.1.24
   N-(5-Phospho-D-ribosyl)anthranilate <=> 1-(2-Carboxyphenylamino)-1-deoxy-D-ribulose 5-phosphate  (cytosol)
   Genes: 1005548.3.1484_9_6.peg

7. indole-3-glycerol-phosphate synthase (IGPS), EC 4.1.1.48
   1-(2-Carboxyphenylamino)-1-deoxy-D-ribulose 5-phosphate + H+ => C-(3-Indolyl)-glycerol 3-phosphate + CO2 + H2O  (cytosol)
   Genes: 1005548.3.1484_9_6.peg

8. tryptophan synthase (indoleglycerol phosphate) (TRPS1), EC 4.2.1.20
   C-(3-Indolyl)-glycerol 3-phosphate + L-serine => Glyceraldehyde 3-phosphate + H2O + L-tryptophan  (cytosol)
   Genes: 1005548.3.1482_10.peg or 1005548.3.1483_11.peg

9. (1S,2R)-1-C-(indol-3-yl)glycerol 3-phosphate (TRPS3r), EC 4.2.1.20
   C-(3-Indolyl)-glycerol 3-phosphate <=> Glyceraldehyde 3-phosphate + Indole  (cytosol)
   Genes: (ECEC1863_RS17670 and ECEC1863_RS17665) or ECEC1863_RS23725

10. tryptophan synthase (indole) (TRPS2), EC 4.2.1.122, 4.2.1.20
   Indole + L-serine => H2O + L-tryptophan  (cytosol)
   Genes: (ECEC1863_RS17665 and ECEC1863_RS17670) or ECEC1863_RS23725

11. L-Tryptophan Decarboxy-Lyase (LTDCL), EC 4.1.1.28
   H+ + L-tryptophan => CO2 + Tryptamine  (cytosol)
   Genes: WP_001005582.1 or ECEC1863_RS03455

12. Tryptophan 2-monooxygenase (L_TRPCOO), EC 1.13.12.3
   O2 + L-tryptophan => CO2 + H2O + Indole-3-acetamide  (cytosol)

13. Tryptophanase (L-tryptophan) irreversible (TRPAS2i)
   H2O + L-tryptophan => Indole + Ammonium + Pyruvate  (cytosol)

14. anthranilate synthase 2 (ANS2), EC 4.1.3.27
   chorismate + Ammonium => anthranilate + H2O + H+ + Pyruvate  (cytosol)
   Genes: (ECEC1863_RS17655 and ECEC1863_RS17650) or (WP_000052201.1 or ECEC1863_RS23910)

15. 5-(2-Formylethyl)-4,6-dihydroxypicolinate: NADP+ Oxidoreductase (FEDHPNTOR)
   5-(beta-Formylethyl)-4,6-dihydroxypicolinate + H2O + NADP+ <=> 5-(beta-Carboxyethyl)-4,6-dihydroxypicolinate + 2 H+ + NADPH  (cytosol)
   Genes: WP_000799956.1 or ECEC1863_RS06460

16. 5-(2-Formylethyl)-4,6-dihydroxypicolinate: NAD+ Oxidoreductase (FEDHPOR)
   5-(beta-Formylethyl)-4,6-dihydroxypicolinate + H2O + NAD+ <=> 5-(beta-Carboxyethyl)-4,6-dihydroxypicolinate + 2 H+ + NADH  (cytosol)
   Genes: WP_000799956.1 or ECEC1863_RS06460

17. Catalase (HMR_4227), EC 1.11.1.6
   2 3-hydroxyanthranilate + 4 O2 => Cinnavalininate + 2 Hydrogen peroxide + 4 H+ + 2 superoxide  (cytosol)
   Genes: ECEC1863_RS03520 or WP_000488340.1 or ECEC1863_RS15550 or ECEC1863_RS24305

18. Picolinic Acid Decarboxylase (PCLAD), EC 4.1.1.45
   cis,cis-2-amino-3-(3-oxoprop-1-enyl)but-2-enedioate + H+ => 2-aminomuconate 6-semialdehyde(1-) + CO2  (cytosol)
   Genes: WP_001301499.1